One subsystem of SRR9275086.asm1 (Gibbons-Lab/2021_microbiome_course_data), a genome-scale metabolic model of an organism or community that the file does not name: 3 reactions and 2 genes.
The model file names no subsystems; reactions are grouped by the subsystem or pathway that their identifiers have in BiGG, VMH, KEGG or MetaCyc, so a group may be only a fragment of its pathway.

1. Myo Inositol 1 phosphate synthase, EC 5.5.1.4
   D-Glucose 6-phosphate => 1D-myo-Inositol 1-phosphate  (cytosol)
   Genes: k141_47_162

2. 1D-myo-inositol-3-phosphate lyase (isomerizing), EC 5.5.1.4
   D-Glucose 6-phosphate <=> 1D-myo-Inositol 3-phosphate  (cytosol)
   Genes: k141_47_162

3. 1D-myo-Inositol 3-phosphate phosphohydrolase, EC 3.1.3.25
   H2O + 1D-myo-Inositol 3-phosphate => Myo-Inositol + Phosphate  (cytosol)
   Genes: k141_47_555

Subsystem: Inositol phosphate metabolism